One subsystem of Lactobacillus salivarius CECT 5713 (Tjmoutinho/Lactobacillus), a genome-scale metabolic model of Ligilactobacillus salivarius CECT 5713: 3 reactions and 1 gene.
The model file names no subsystems; reactions are grouped by the subsystem or pathway that their identifiers have in BiGG, VMH, KEGG or MetaCyc, so a group may be only a fragment of its pathway.

reaction | equation | compartment | EC | gene rule | PMID
rxn07680 | NAD + 3-Hydroxy-OPC8-CoA <=> NADH + H+ + 3-Oxo-OPC8-CoA | cytosol | 1.1.1.211, 1.1.1.35 | 712961_._3_._peg_._1630 | -
rxn07688 | NAD + 3-Hydroxy-OPC4-CoA <=> NADH + H+ + 3-Oxo-OPC4-CoA | cytosol | 1.1.1.211, 1.1.1.35 | 712961_._3_._peg_._1630 | -
rxn07684 | NAD + 3-Hydroxy-OPC6-CoA <=> NADH + H+ + 3-Oxo-OPC6-CoA | cytosol | 1.1.1.211, 1.1.1.35 | 712961_._3_._peg_._1630 | -

Subsystem: alpha-Linolenic acid metabolism